One subsystem of GCF_000160535.1 (canc1993/cheshire-gapfilling), a genome-scale metabolic model of an organism or community that the file does not name: 3 reactions and 5 genes.
The model file names no subsystems; reactions are grouped by the subsystem or pathway that their identifiers have in BiGG, VMH, KEGG or MetaCyc, so a group may be only a fragment of its pathway.

1. 2-oxoglutarate synthase (rev), EC 1.2.7.3
   2-Oxoglutarate + CoA + H+ + Oxidized ferredoxin → CO2 + Succinyl-CoA + Reduced ferredoxin  (cytosol)
   Genes: G_WP_007174769_1 and WP_007174770.1

2. Pyruvate carboxylase, EC 6.4.1.1
   ATP + Bicarbonate + Pyruvate → ADP + H+ + Oxaloacetate + Phosphate  (cytosol)
   Genes: G_WP_007173757_1 or WP_007174226.1

3. Pyruvate dehydrogenase (dihydrolipoamide dehydrogenase) reversible, EC 1.8.1.4
   NAD+ + Dihydrolipoamide → H+ + NADH + Lipoamide  (cytosol)
   Genes: WP_007172932.1

Subsystem: TCA cycle